One subsystem of Path2Models BMID000000141776, a genome-scale metabolic model of Erwinia billingiae (strain Eb661): 33 reactions and 26 genes.
The model assigns no subsystems; reactions are grouped by the KEGG pathway of their KEGG reaction, so a group may be only a fragment of its pathway. Arrows are two-way because the pipeline did not curate directions.

reaction | equation | compartment | EC | gene rule | PMID
Palmitoyl-CoA:oxygen 2-oxidoreductase | H(+) + palmitoyl-CoA + FAD <-> H(+) + FADH2 + (E)-hexadec-2-enoyl-CoA | intracellular | 1.3.3.6, 1.3.8.7, 1.3.8.8, 1.3.8.9, 1.3.99.-, 1.3.99.13, 1.3.99.3 | fadE [EbC_08760] | -
(S)-3-Hydroxyhexadecanoyl-CoA hydro-lyase | H2O + (E)-hexadec-2-enoyl-CoA <-> (S)-3-hydroxypalmitoyl-CoA | intracellular | 4.2.1.17, 4.2.1.74 | fadB [EbC_02440] or fadJ [EbC_31380] | -
(S)-3-Hydroxyhexadecanoyl-CoA:NAD+ oxidoreductase | H(+) + NADH(2-) + 3-oxopalmitoyl-CoA(4-) <-> NAD(+) + (S)-3-hydroxypalmitoyl-CoA | intracellular | 1.1.1.211, 1.1.1.35 | fadB [EbC_02440] or fadJ [EbC_31380] | -
(S)-3-Hydroxybutanoyl-CoA:NAD+ oxidoreductase | H(+) + NADH(2-) + acetoacetyl-CoA(4-) <-> (S)-3-hydroxybutanoyl-CoA(4-) + NAD(+) | intracellular | 1.1.1.157, 1.1.1.211, 1.1.1.35 | fadB [EbC_02440] or fadJ [EbC_31380] | -
(S)-3-Hydroxybutanoyl-CoA hydro-lyase | H2O + crotonoyl-CoA(4-) <-> (S)-3-hydroxybutanoyl-CoA(4-) | intracellular | 4.2.1.-, 4.2.1.116, 4.2.1.17, 4.2.1.55 | fadB [EbC_02440] or fadJ [EbC_31380] or MetaCyc_GHYX_2414_MONOMER | -
(S)-3-Hydroxybutanoyl-CoA 3-epimerase | (R)-3-hydroxybutanoyl-CoA(4-) <-> (S)-3-hydroxybutanoyl-CoA(4-) | intracellular | 5.1.2.3 | fadB [EbC_02440] or fadJ [EbC_31380] or MetaCyc_GHYX_3207_MONOMER | -
(S)-hydroxyhexanoyl-CoA:NAD+ oxidoreductase | H(+) + NADH(2-) + 3-oxohexanoyl-CoA <-> (S)-3-hydroxyhexanoyl-CoA + NAD(+) | intracellular | 1.1.1.211, 1.1.1.35 | fadB [EbC_02440] or fadJ [EbC_31380] | -
(S)-Hydroxyhexanoyl-CoA hydro-lyase | H2O + trans-hex-2-enoyl-CoA <-> (S)-3-hydroxyhexanoyl-CoA | intracellular | 4.2.1.-, 4.2.1.17, 4.2.1.74 | fadB [EbC_02440] or fadJ [EbC_31380] | -
(S)-hydroxyoctanoyl-CoA:NAD+ oxidoreductase | H(+) + NADH(2-) + 3-oxooctanoyl-CoA <-> (S)-3-hydroxyoctanoyl-CoA + NAD(+) | intracellular | 1.1.1.211, 1.1.1.35 | fadB [EbC_02440] or fadJ [EbC_31380] | -
(S)-Hydroxyoctanoyl-CoA hydro-lyase | H2O + trans-oct-2-enoyl-CoA <-> (S)-3-hydroxyoctanoyl-CoA | intracellular | 4.2.1.17, 4.2.1.74 | fadB [EbC_02440] or fadJ [EbC_31380] | -
(S)-hydroxydecanoyl-CoA:NAD+ oxidoreductase | H(+) + NADH(2-) + 3-oxodecanoyl-CoA <-> (S)-3-hydroxydecanoyl-CoA + NAD(+) | intracellular | 1.1.1.211, 1.1.1.35 | fadB [EbC_02440] or fadJ [EbC_31380] | -
(S)-Hydroxydecanoyl-CoA hydro-lyase | H2O + trans-dec-2-enoyl-CoA <-> (S)-3-hydroxydecanoyl-CoA | intracellular | 4.2.1.17, 4.2.1.74 | fadB [EbC_02440] or fadJ [EbC_31380] or MetaCyc_GHYX_2414_MONOMER | -
(S)-3-hydroxydodecanoyl-CoA:NAD+ oxidoreductase | H(+) + NADH(2-) + 3-oxolauroyl-CoA <-> (S)-3-hydroxylauroyl-CoA + NAD(+) | intracellular | 1.1.1.211, 1.1.1.35 | fadB [EbC_02440] or fadJ [EbC_31380] | -
(S)-3-Hydroxydodecanoyl-CoA hydro-lyase | H2O + trans-dodec-2-enoyl-CoA(4-) <-> (S)-3-hydroxylauroyl-CoA | intracellular | 4.2.1.17, 4.2.1.74 | fadB [EbC_02440] or fadJ [EbC_31380] | -
primary_alcohol:NAD+ oxidoreductase | H(+) + NADH(2-) + aldehyde <-> NAD(+) + a primary alcohol | intracellular | 1.1.1.1, 1.1.1.71 | EBC_RS13385 [EbC_23190] or adhE [EbC_24010] or EBC_RS16675 [EbC_29900] or MetaCyc_GHYX_2292_MONOMER or MetaCyc_GHYX_2296_MONOMER or MetaCyc_GHYX_2463_MONOMER or MetaCyc_GHYX_2650_MONOMER or MetaCyc_GHYX_4607_MONOMER or MetaCyc_GHYX_3058_MONOMER | -
(S)-3-Hydroxytetradecanoyl-CoA:NAD+ oxidoreductase | H(+) + NADH(2-) + 3-oxotetradecanoyl-CoA <-> (S)-3-hydroxytetradecanoyl-CoA + NAD(+) | intracellular | 1.1.1.211, 1.1.1.35 | fadB [EbC_02440] or fadJ [EbC_31380] | -
(S)-3-Hydroxytetradecanoyl-CoA hydro-lyase | H2O + trans-tetradec-2-enoyl-CoA <-> (S)-3-hydroxytetradecanoyl-CoA | intracellular | 4.2.1.17, 4.2.1.74 | fadB [EbC_02440] or fadJ [EbC_31380] | -
Aldehyde:NAD+ oxidoreductase | H2O + aldehyde + NAD(+) <-> 2 H(+) + NADH(2-) + fatty acid anion | intracellular | 1.2.1.3, 1.2.1.5 | exaC [EbC_26130] or EBC_RS15905 [EbC_28360] or MetaCyc_GHYX_2318_MONOMER or MetaCyc_GHYX_2393_MONOMER or MetaCyc_GHYX_2676_MONOMER or MetaCyc_GHYX_2903_MONOMER | -
Decanoyl-CoA:(acceptor) 2,3-oxidoreductase | H(+) + FADH2 + trans-dec-2-enoyl-CoA <-> H(+) + decanoyl-CoA + FAD | intracellular | 1.3.3.6, 1.3.8.7, 1.3.8.8, 1.3.99.-, 1.3.99.13, 1.3.99.3 | fadE [EbC_08760] | -
Decanoyl-CoA:acetyl-CoA C-acyltransferase | CoA + 3-oxolauroyl-CoA <-> acetyl-CoA(4-) + decanoyl-CoA | intracellular | 2.3.1.155, 2.3.1.16, 2.3.1.9 | fadA [EbC_02430] or fadI [EbC_31390] | -
butanoyl-CoA:acetyl-CoA C-butanoyltransferase | CoA + 3-oxohexanoyl-CoA <-> acetyl-CoA(4-) + butanoyl-CoA | intracellular | 2.3.1.155, 2.3.1.16, 2.3.1.9 | fadA [EbC_02430] or fadI [EbC_31390] | -
Hexanoyl-CoA:acetyl-CoA C-acyltransferase | CoA + 3-oxooctanoyl-CoA <-> acetyl-CoA(4-) + hexanoyl-CoA | intracellular | 2.3.1.155, 2.3.1.16, 2.3.1.9 | fadA [EbC_02430] or fadI [EbC_31390] | -
Octanoyl-CoA:acetyl-CoA C-acyltransferase | CoA + 3-oxodecanoyl-CoA <-> acetyl-CoA(4-) + octanoyl-CoA(4-) | intracellular | 2.3.1.155, 2.3.1.16, 2.3.1.9 | fadA [EbC_02430] or fadI [EbC_31390] | -
Lauroyl-CoA:acetyl-CoA C-acyltransferase | CoA + 3-oxotetradecanoyl-CoA <-> acetyl-CoA(4-) + lauroyl-CoA(4-) | intracellular | 2.3.1.155, 2.3.1.16, 2.3.1.9 | fadA [EbC_02430] or fadI [EbC_31390] | -
myristoyl-CoA:acetylCoA C-myristoyltransferase | CoA + 3-oxopalmitoyl-CoA(4-) <-> acetyl-CoA(4-) + myristoyl-CoA(4-) | intracellular | 2.3.1.155, 2.3.1.16, 2.3.1.9 | fadA [EbC_02430] or fadI [EbC_31390] | -
Tetradecanoyl-CoA:(acceptor) 2,3-oxidoreductase | H(+) + myristoyl-CoA(4-) + FAD <-> H(+) + FADH2 + trans-tetradec-2-enoyl-CoA | intracellular | 1.3.3.6, 1.3.8.7, 1.3.8.8, 1.3.8.9, 1.3.99.-, 1.3.99.13, 1.3.99.3 | fadE [EbC_08760] | -
Lauroyl-CoA:(acceptor) 2,3-oxidoreductase | H(+) + lauroyl-CoA(4-) + FAD <-> H(+) + FADH2 + trans-dodec-2-enoyl-CoA(4-) | intracellular | 1.3.3.6, 1.3.8.7, 1.3.8.8, 1.3.99.-, 1.3.99.13, 1.3.99.3 | fadE [EbC_08760] | -
Octanoyl-CoA:oxygen 2-oxidoreductase | H(+) + octanoyl-CoA(4-) + FAD <-> H(+) + FADH2 + trans-oct-2-enoyl-CoA | intracellular | 1.3.3.6, 1.3.8.7, 1.3.8.8, 1.3.99.-, 1.3.99.13, 1.3.99.3 | fadE [EbC_08760] | -
Hexanoyl-CoA:(acceptor) 2,3-oxidoreductase | H(+) + FADH2 + trans-hex-2-enoyl-CoA <-> H(+) + hexanoyl-CoA + FAD | intracellular | 1.3.3.6, 1.3.8.1, 1.3.8.7, 1.3.8.8, 1.3.99.-, 1.3.99.13, 1.3.99.2, 1.3.99.3 | fadE [EbC_08760] | -
Butanoyl-CoA:oxygen 2-oxidoreductase | H(+) + crotonoyl-CoA(4-) + FADH2 <-> H(+) + butanoyl-CoA + FAD | intracellular | 1.3.3.6, 1.3.8.1, 1.3.8.7, 1.3.99.-, 1.3.99.2, 1.3.99.3 | fadE [EbC_08760] | -
Long-chain-fatty-acid:[acyl-carrier-protein] ligase (AMP-forming) | ATP + oleate + holo-[acyl-carrier protein] <-> diphosphate(3-) + AMP + acyl-[acyl-carrier protein] | intracellular | 6.2.1.20 | aas [EbC_35920] | -
Palmitate:CoA ligase (AMP-forming) | diphosphate(3-) + AMP + palmitoyl-CoA <-> palmitate + CoA + ATP | intracellular | 6.2.1.12, 6.2.1.3 | fadD [EbC_24450] or MetaCyc_GHYX_2508_MONOMER or MetaCyc_GHYX_3806_MONOMER | -
cis,cis-3,6-Dodecadienoyl-CoA delta3-cis-delta2-trans-isomerase | trans,cis-Lauro-2,6-dienoyl-CoA <-> cis,cis-3,6-Dodecadienoyl-CoA | intracellular | 5.3.3.8 | fadB [EbC_02440] or fadJ [EbC_31380] | -

Genes: fadE, fadB, fadJ, MetaCyc_GHYX_2414_MONOMER, aas, MetaCyc_GHYX_3207_MONOMER, fadA, fadI, EBC_RS13385, adhE, EBC_RS16675, MetaCyc_GHYX_2292_MONOMER, MetaCyc_GHYX_2296_MONOMER, MetaCyc_GHYX_2463_MONOMER, MetaCyc_GHYX_2650_MONOMER, MetaCyc_GHYX_4607_MONOMER, MetaCyc_GHYX_3058_MONOMER, exaC, EBC_RS15905, MetaCyc_GHYX_2318_MONOMER, MetaCyc_GHYX_2393_MONOMER, MetaCyc_GHYX_2676_MONOMER, MetaCyc_GHYX_2903_MONOMER, fadD, MetaCyc_GHYX_2508_MONOMER, MetaCyc_GHYX_3806_MONOMER

Subsystem: Fatty acid degradation